One subsystem of AGORA2 Helicobacter pylori R055a, a genome-scale metabolic model of Helicobacter pylori R055a, version 2.01: 15 reactions and 16 genes.
Reactions are grouped by the subsystem they have in other AGORA2 strains.

- O-Acetyl-L-serine + Pyrazole <-> Acetate + beta-Pyrazol-1-ylalanine + H+ in the cytoplasm. O3-acetyl-L-serine:pyrazole 1-(2-amino-2-carboxyethyl)transferase, encoded by WP_000858355.1.
- L-2-amino-3-oxobutanoic acid + H+ -> ammonioacetone + CO2 in the cytoplasm. L-2-amino-3-oxobutanoate decarboxylation (spontaneous) (EC 1.1.1.381), encoded by OUQ_RS06805 or WP_001916053.1.
- L-aspartate + ATP -> 4-Phospho-L-aspartate + ADP in the cytoplasm. aspartate kinase, irreversible, encoded by 1145117.3.1418.peg.
- L-Aspartate 4-semialdehyde + NADP+ + phosphate <-> 4-Phospho-L-aspartate + H+ + NADPH in the cytoplasm. aspartate-semialdehyde dehydrogenase (EC 1.2.1.11), encoded by 1145117.3.1376_2.peg.
- Choline + NAD+ -> betaine aldehyde + H+ + NADH in the cytoplasm. choline dehydrogenase (EC 1.1.1.-, 1.1.1.1), encoded by OUQ_RS08350.
- L-homoserine + NAD+ <-> L-Aspartate 4-semialdehyde + H+ + NADH in the cytoplasm. homoserine dehydrogenase (NADH) (EC 1.1.1.3), encoded by 1145117.3.1051.peg.
- L-homoserine + NADP+ <-> L-Aspartate 4-semialdehyde + H+ + NADPH in the cytoplasm. homoserine dehydrogenase (NADPH) (EC 1.1.1.3), encoded by 1145117.3.1051.peg.
- ATP + L-homoserine -> ADP + H+ + O-phosphonato-L-homoserine(2-) in the cytoplasm. homoserine kinase (EC 2.7.1.39), encoded by 1145117.3.697_6.peg.
- H2O + O-phosphonato-L-homoserine(2-) -> phosphate + L-threonine in the cytoplasm. Threonine Synthase (EC 4.2.3.1), encoded by 1145117.3.270.peg.
- H2O + H+ + O-Carbamoyl-L-serine <-> CO2 + 2 Ammonium + Pyruvate in the cytoplasm. O-carbamoyl-L-serine ammonia-lyase (decarboxylating; pyruvate-forming), encoded by WP_000146001.1.
- 3-Phospho-D-glycerate + NAD+ <-> 3-phosphonatooxypyruvate(3-) + H+ + NADH in the cytoplasm. 3-Phospho-D-glycerateNAD+ 2-oxidoreductase (EC 1.1.1.95), encoded by 1145117.3.268.peg or 1145117.3.598.peg.
- 3-phosphonatooxypyruvate(3-) + L-glutamate -> 2-Oxoglutarate + O-Phospho-L-serine in the cytoplasm. Phosphoserine Transaminase (EC 2.6.1.52), encoded by 1145117.3.961_2.peg.
- H2O + O-Phospho-L-serine -> phosphate + L-serine in the cytoplasm. Phosphoserine Phosphatase (L-Serine) (EC 3.1.3.3), encoded by 1145117.3.578_4.peg.
- Hydrogen sulfide + L-serine -> L-cysteine + H2O in the cytoplasm. L-Serine hydro-lyase (adding homocysteine), encoded by OUQ_RS03810.
- L-serine + 5,6,7,8-Tetrahydrofolate <-> Glycine + H2O + 5,10-Methylenetetrahydrofolate in the cytoplasm. Glycine Hydroxymethyltransferase, Reversible (EC 2.1.2.1), encoded by 1145117.3.357.peg.

Genes: WP_000858355.1, OUQ_RS06805, WP_001916053.1, 1145117.3.1376_2.peg, 1145117.3.1418.peg, OUQ_RS08350, OUQ_RS03810, 1145117.3.357.peg, 1145117.3.1051.peg, 1145117.3.697_6.peg, WP_000146001.1, 1145117.3.268.peg, 1145117.3.598.peg, 1145117.3.961_2.peg, 1145117.3.578_4.peg, 1145117.3.270.peg

Subsystem: Glycine, serine, alanine, and threonine metabolism